Pyrimidine metabolism in Achromobacter
Subsystem of Fig3A_workspace (cristalzucsd/Achromobacter_xylosoxidans), a genome-scale metabolic model of Achromobacter. It holds 3 reactions and 2 genes.
The model file names no subsystems; reactions are grouped by the subsystem or pathway that their identifiers have in BiGG, VMH, KEGG or MetaCyc, so a group may be only a fragment of its pathway.

- N-Carbamoyl-beta-alanine + H2O + 2 H+ -> Beta-Alanine + CO2 + Ammonium in the cytosol. Beta-ureidopropionase (EC 3.5.1.6), encoded by G_fig_222_273_peg_5670 [fig_222_273_peg_5670].
- DCMP + H2O + H+ -> DUMP + Ammonium in the cytosol. DCMP deaminase (EC 3.5.4.12), no gene assigned.
- CTP + H2O + H+ -> Ammonium + UTP in the cytosol. DCTP deaminase (EC 3.5.4.13), encoded by G_fig_222_273_peg_5395 [fig_222_273_peg_5395].

Genes: G_fig_222_273_peg_5670, G_fig_222_273_peg_5395